GCA_003315195.1 (dienerlab/2026_strain_course): palmitate biosynthesis I (type I fatty acid synthase)
Organism: an organism or community that the file does not name
40 reactions and 18 genes.

- H+ + NADH + But-2-enoyl-[acyl-carrier protein] => NAD + Butyryl-ACP in the cytosol. Butyryl-[acyl-carrier protein]:malonyl-CoA C-acyltransferase(decarboxylating, oxoacyl- and enoyl-reducing) (EC 2.3.1.85, 2.3.1.86), encoded by QNRV01000002_1_2 or QNRV01000006_1_3 or QNRV01000006_1_4 or QNRV01000015_1_13 or QNRV01000019_1_58 or QNRV01000027_1_21 or QNRV01000027_1_22 or QNRV01000045_1_9.
- H+ + Butyryl-ACP + Malonyl-acyl-carrierprotein- => CO2 + 3-Oxohexanoyl-[acp] + ACP in the cytosol. butyryl-[acyl-carrier protein]:malonyl-[acyl-carrier-protein] C-acyltransferase (decarboxylating) (EC 2.3.1.179, 2.3.1.41), encoded by QNRV01000001_1_65 or QNRV01000002_1_2 or QNRV01000004_1_17 or QNRV01000004_1_21 or QNRV01000006_1_3 or QNRV01000006_1_4 or QNRV01000015_1_13 or QNRV01000027_1_21 or QNRV01000027_1_22 or QNRV01000045_1_9.
- NADP + D-3-Hydroxyhexanoyl-[acp] <=> H+ + NADPH + 3-Oxohexanoyl-[acp] in the cytosol. (3R)-3-Hydroxyhexanoyl-[acyl-carrier-protein]:NADP+ oxidoreductase (EC 2.3.1.85, 2.3.1.86), encoded by QNRV01000001_1_66 or QNRV01000002_1_2 or QNRV01000004_1_19 or QNRV01000006_1_3 or QNRV01000006_1_4 or QNRV01000015_1_13 or QNRV01000027_1_21 or QNRV01000027_1_22 or QNRV01000045_1_9.
- Acetyl-CoA + ACP <=> CoA + Acetyl-ACP in the cytosol. acetyl-CoA:[acyl-carrier-protein] S-acetyltransferase (EC 2.3.1.180), encoded by QNRV01000002_1_2 or QNRV01000004_1_21 or QNRV01000006_1_3 or QNRV01000006_1_4 or QNRV01000015_1_13 or QNRV01000027_1_21 or QNRV01000027_1_22 or QNRV01000045_1_9.
- H+ + Malonyl-acyl-carrierprotein- + Acetyl-ACP => CO2 + Acetoacetyl-ACP + ACP in the cytosol. Acyl-[acyl-carrier-protein]:malonyl-[acyl-carrier-protein] C-acyltransferase (decarboxylating) (EC 2.3.1.179, 2.3.1.41), encoded by QNRV01000001_1_65 or QNRV01000002_1_2 or QNRV01000004_1_17 or QNRV01000004_1_21 or QNRV01000006_1_3 or QNRV01000006_1_4 or QNRV01000015_1_13 or QNRV01000027_1_21 or QNRV01000027_1_22 or QNRV01000045_1_9.
- NADP + (R)-3-Hydroxybutanoyl-[acyl-carrier protein] <=> H+ + NADPH + Acetoacetyl-ACP in the cytosol. (3R)-3-Hydroxybutanoyl-[acyl-carrier protein]:NADP+ oxidoreductase (EC 2.3.1.85, 2.3.1.86), encoded by QNRV01000001_1_66 or QNRV01000002_1_2 or QNRV01000004_1_19 or QNRV01000006_1_3 or QNRV01000006_1_4 or QNRV01000015_1_13 or QNRV01000027_1_21 or QNRV01000027_1_22 or QNRV01000045_1_9.
- Malonyl-CoA + ACP => CoA + Malonyl-acyl-carrierprotein- in the cytosol. Malonyl-CoA:[acyl-carrier-protein] S-malonyltransferase (EC 2.3.1.85, 2.3.1.86), encoded by QNRV01000002_1_2 or QNRV01000004_1_20 or QNRV01000006_1_3 or QNRV01000006_1_4 or QNRV01000015_1_13 or QNRV01000027_1_21 or QNRV01000027_1_22 or QNRV01000045_1_9.
- H+ + Octanoyl-ACP + Malonyl-acyl-carrierprotein- => CO2 + 3-oxodecanoyl-acp + ACP in the cytosol. Octanoyl-[acyl-carrier protein]:malonyl-[acyl-carrier-protein] C-acyltransferase (decarboxylating) (EC 2.3.1.179, 2.3.1.41), encoded by QNRV01000001_1_65 or QNRV01000002_1_2 or QNRV01000004_1_17 or QNRV01000004_1_21 or QNRV01000006_1_3 or QNRV01000006_1_4 or QNRV01000015_1_13 or QNRV01000027_1_21 or QNRV01000027_1_22 or QNRV01000045_1_9.
- H+ + NADPH + 3-oxodecanoyl-acp => NADP + (R)-3-Hydroxydecanoyl-[acyl-carrier protein] in the cytosol. (3R)-3-Hydroxydecanoyl-[acyl-carrier-protein]:NADP+ oxidoreductase (EC 2.3.1.85, 2.3.1.86), encoded by QNRV01000001_1_66 or QNRV01000002_1_2 or QNRV01000004_1_19 or QNRV01000006_1_3 or QNRV01000006_1_4 or QNRV01000015_1_13 or QNRV01000027_1_21 or QNRV01000027_1_22 or QNRV01000045_1_9.
- (R)-3-Hydroxydecanoyl-[acyl-carrier protein] <=> H2O + (2E)-Decenoyl-[acp] in the cytosol. (3R)-3-Hydroxybutanoyl-[acyl-carrier-protein] hydro-lyase (EC 2.3.1.85, 2.3.1.86), encoded by QNRV01000002_1_2 or QNRV01000006_1_3 or QNRV01000006_1_4 or QNRV01000015_1_13 or QNRV01000027_1_21 or QNRV01000027_1_22 or QNRV01000045_1_9.
- H+ + NADH + (2E)-Decenoyl-[acp] => NAD + Decanoyl-ACP in the cytosol. Decanoyl-[acyl-carrier protein]:malonyl-CoA C-acyltransferase(decarboxylating, oxoacyl- and enoyl-reducing) (EC 2.3.1.85, 2.3.1.86), encoded by QNRV01000002_1_2 or QNRV01000006_1_3 or QNRV01000006_1_4 or QNRV01000015_1_13 or QNRV01000019_1_58 or QNRV01000027_1_21 or QNRV01000027_1_22 or QNRV01000045_1_9.
- H+ + Decanoyl-ACP + Malonyl-acyl-carrierprotein- => CO2 + 3-oxododecanoyl-acp + ACP in the cytosol. Decanoyl-[acyl-carrier protein]:malonyl-[acyl-carrier-protein] C-acyltransferase (decarboxylating) (EC 2.3.1.179, 2.3.1.41), encoded by QNRV01000001_1_65 or QNRV01000002_1_2 or QNRV01000004_1_17 or QNRV01000004_1_21 or QNRV01000006_1_3 or QNRV01000006_1_4 or QNRV01000015_1_13 or QNRV01000027_1_21 or QNRV01000027_1_22 or QNRV01000045_1_9.
- NADP + D-3-Hydroxydodecanoyl-[acp] <=> H+ + NADPH + 3-oxododecanoyl-acp in the cytosol. (3R)-3-Hydroxydodecanoyl-[acyl-carrier-protein]:NADP+ oxidoreductase (EC 2.3.1.85, 2.3.1.86), encoded by QNRV01000001_1_66 or QNRV01000002_1_2 or QNRV01000004_1_19 or QNRV01000006_1_3 or QNRV01000006_1_4 or QNRV01000015_1_13 or QNRV01000027_1_21 or QNRV01000027_1_22 or QNRV01000045_1_9.
- H2O + Decanoyl-ACP => H+ + ACP + Decanoate in the cytosol. fatty-acyl-ACP hydrolase (EC 3.1.2.14), no gene assigned.
- H+ + NADPH + (2E)-Decenoyl-[acp] => NADP + Decanoyl-ACP in the cytosol. Decanoyl-[acyl-carrier protein]:malonyl-CoA C-acyltransferase(decarboxylating, oxoacyl- and enoyl-reducing and thioester-hydrolysing) (EC 2.3.1.85, 2.3.1.86), encoded by QNRV01000002_1_2 or QNRV01000006_1_3 or QNRV01000006_1_4 or QNRV01000015_1_13 or QNRV01000019_1_58 or QNRV01000027_1_21 or QNRV01000027_1_22 or QNRV01000045_1_9.
- H+ + Myristoyl-ACP + Malonyl-acyl-carrierprotein- => CO2 + 3-oxohexadecanoyl-acp + ACP in the cytosol. Tetradecanoyl-[acyl-carrier protein]:malonyl-[acyl-carrier-protein] C-acyltransferase (decarboxylating) (EC 2.3.1.179, 2.3.1.41), encoded by QNRV01000001_1_65 or QNRV01000002_1_2 or QNRV01000004_1_17 or QNRV01000004_1_21 or QNRV01000006_1_3 or QNRV01000006_1_4 or QNRV01000015_1_13 or QNRV01000027_1_21 or QNRV01000027_1_22 or QNRV01000045_1_9.
- NADP + R-3-hydroxypalmitoyl-acyl-carrierprotein- <=> H+ + NADPH + 3-oxohexadecanoyl-acp in the cytosol. (3R)-3-Hydroxypalmitoyl-[acyl-carrier-protein]:NADP+ oxidoreductase (EC 2.3.1.85, 2.3.1.86), encoded by QNRV01000001_1_66 or QNRV01000002_1_2 or QNRV01000004_1_19 or QNRV01000006_1_3 or QNRV01000006_1_4 or QNRV01000015_1_13 or QNRV01000027_1_21 or QNRV01000027_1_22 or QNRV01000045_1_9.
- H+ + Dodecanoyl-ACP + Malonyl-acyl-carrierprotein- => CO2 + 3-oxotetradecanoyl-acp + ACP in the cytosol. dodecanoyl-[acyl-carrier-protein]:malonyl-[acyl-carrier-protein] C-acyltransferase (decarboxylating) (EC 2.3.1.179, 2.3.1.41), encoded by QNRV01000001_1_65 or QNRV01000002_1_2 or QNRV01000004_1_17 or QNRV01000004_1_21 or QNRV01000006_1_3 or QNRV01000006_1_4 or QNRV01000015_1_13 or QNRV01000027_1_21 or QNRV01000027_1_22 or QNRV01000045_1_9.
- NADP + HMA <=> H+ + NADPH + 3-oxotetradecanoyl-acp in the cytosol. (3R)-3-Hydroxytetradecanoyl-[acyl-carrier-protein]:NADP+ oxidoreductase (EC 2.3.1.85, 2.3.1.86), encoded by QNRV01000001_1_66 or QNRV01000002_1_2 or QNRV01000004_1_19 or QNRV01000006_1_3 or QNRV01000006_1_4 or QNRV01000015_1_13 or QNRV01000027_1_21 or QNRV01000027_1_22 or QNRV01000045_1_9.
- H+ + Hexanoyl-ACP + Malonyl-acyl-carrierprotein- => CO2 + 3-oxooctanoyl-acp + ACP in the cytosol. hexanoyl-[acyl-carrier protein]:malonyl-[acyl-carrier-protein] C-acyltransferase (decarboxylating) (EC 2.3.1.179, 2.3.1.41), encoded by QNRV01000001_1_65 or QNRV01000002_1_2 or QNRV01000004_1_17 or QNRV01000004_1_21 or QNRV01000006_1_3 or QNRV01000006_1_4 or QNRV01000015_1_13 or QNRV01000027_1_21 or QNRV01000027_1_22 or QNRV01000045_1_9.
- NADP + (R)-3-Hydroxyoctanoyl-[acyl-carrier protein] <=> H+ + NADPH + 3-oxooctanoyl-acp in the cytosol. (3R)-3-Hydroxyoctanoyl-[acyl-carrier-protein]:NADP+ oxidoreductase (EC 2.3.1.85, 2.3.1.86), encoded by QNRV01000001_1_66 or QNRV01000002_1_2 or QNRV01000004_1_19 or QNRV01000006_1_3 or QNRV01000006_1_4 or QNRV01000015_1_13 or QNRV01000027_1_21 or QNRV01000027_1_22 or QNRV01000045_1_9.
- H+ + NADH + (2E)-Dodecenoyl-[acp] => NAD + Dodecanoyl-ACP in the cytosol. Dodecanoyl-[acyl-carrier protein]:malonyl-CoA C-acyltransferase(decarboxylating, oxoacyl- and enoyl-reducing) (EC 2.3.1.85, 2.3.1.86), encoded by QNRV01000002_1_2 or QNRV01000006_1_3 or QNRV01000006_1_4 or QNRV01000015_1_13 or QNRV01000019_1_58 or QNRV01000027_1_21 or QNRV01000027_1_22 or QNRV01000045_1_9.
- H2O + Dodecanoyl-ACP => H+ + ACP + ddca in the cytosol. Dodecanoyl-[acyl-carrier-protein] hydrolase (EC 3.1.2.21), encoded by QNRV01000001_1_11 or QNRV01000001_1_24 or QNRV01000008_1_27 or QNRV01000022_1_39.
- D-3-Hydroxyhexanoyl-[acp] <=> H2O + (2E)-Hexenoyl-[acp] in the cytosol. (3R)-3-Hydroxybutanoyl-[acyl-carrier-protein] hydro-lyase (EC 2.3.1.85, 2.3.1.86), encoded by QNRV01000002_1_2 or QNRV01000006_1_3 or QNRV01000006_1_4 or QNRV01000015_1_13 or QNRV01000027_1_21 or QNRV01000027_1_22 or QNRV01000045_1_9.
- H+ + NADH + (2E)-Hexenoyl-[acp] => NAD + Hexanoyl-ACP in the cytosol. Hexanoyl-[acyl-carrier protein]:malonyl-CoA C-acyltransferase(decarboxylating, oxoacyl- and enoyl-reducing) (EC 2.3.1.85, 2.3.1.86), encoded by QNRV01000002_1_2 or QNRV01000006_1_3 or QNRV01000006_1_4 or QNRV01000015_1_13 or QNRV01000019_1_58 or QNRV01000027_1_21 or QNRV01000027_1_22 or QNRV01000045_1_9.
- H+ + NADPH + (2E)-Hexenoyl-[acp] => NADP + Hexanoyl-ACP in the cytosol. Hexanoyl-[acyl-carrier protein]:oxoacyl- and enoyl-reducing and thioester-hydrolysing) (EC 2.3.1.85, 2.3.1.86), encoded by QNRV01000002_1_2 or QNRV01000006_1_3 or QNRV01000006_1_4 or QNRV01000015_1_13 or QNRV01000019_1_58 or QNRV01000027_1_21 or QNRV01000027_1_22 or QNRV01000045_1_9.
- R-3-hydroxypalmitoyl-acyl-carrierprotein- <=> H2O + (2E)-Hexadecenoyl-[acp] in the cytosol. (3R)-3-Hydroxypalmitoyl-[acyl-carrier-protein] hydro-lyase (EC 2.3.1.85, 2.3.1.86), encoded by QNRV01000002_1_2 or QNRV01000006_1_3 or QNRV01000006_1_4 or QNRV01000015_1_13 or QNRV01000027_1_21 or QNRV01000027_1_22 or QNRV01000045_1_9.
- H+ + NADH + (2E)-Hexadecenoyl-[acp] => NAD + hexadecanoyl-acp in the cytosol. Hexadecanoyl-[acyl-carrier protein]:malonyl-CoA C-acyltransferase(decarboxylating, oxoacyl- and enoyl-reducing) (EC 2.3.1.85, 2.3.1.86), encoded by QNRV01000002_1_2 or QNRV01000006_1_3 or QNRV01000006_1_4 or QNRV01000015_1_13 or QNRV01000019_1_58 or QNRV01000027_1_21 or QNRV01000027_1_22 or QNRV01000045_1_9.
- H+ + NADPH + (2E)-Hexadecenoyl-[acp] => NADP + hexadecanoyl-acp in the cytosol. Hexadecanoyl-[acyl-carrier protein:malonyl-CoA C-acyltransferase(decarboxylating, oxoacyl- and enoyl-reducing and thioester-hydrolysing) (EC 2.3.1.85, 2.3.1.86), encoded by QNRV01000002_1_2 or QNRV01000006_1_3 or QNRV01000006_1_4 or QNRV01000015_1_13 or QNRV01000019_1_58 or QNRV01000027_1_21 or QNRV01000027_1_22 or QNRV01000045_1_9.
- (R)-3-Hydroxyoctanoyl-[acyl-carrier protein] => H2O + (2E)-Octenoyl-[acp] in the cytosol. (3R)-3-Hydroxybutanoyl-[acyl-carrier-protein] hydro-lyase (EC 2.3.1.85, 2.3.1.86), encoded by QNRV01000002_1_2 or QNRV01000006_1_3 or QNRV01000006_1_4 or QNRV01000015_1_13 or QNRV01000027_1_21 or QNRV01000027_1_22 or QNRV01000045_1_9.
- H+ + NADH + (2E)-Octenoyl-[acp] => NAD + Octanoyl-ACP in the cytosol. Octanoyl-[acyl-carrier protein]:malonyl-CoA C-acyltransferase(decarboxylating, oxoacyl- and enoyl-reducing) (EC 2.3.1.85, 2.3.1.86), encoded by QNRV01000002_1_2 or QNRV01000006_1_3 or QNRV01000006_1_4 or QNRV01000015_1_13 or QNRV01000019_1_58 or QNRV01000027_1_21 or QNRV01000027_1_22 or QNRV01000045_1_9.
- H2O + Octanoyl-ACP => H+ + ACP + octanoate in the cytosol. fatty-acyl-ACP hydrolase (EC 3.1.2.14), no gene assigned.
- H+ + NADPH + (2E)-Octenoyl-[acp] => NADP + Octanoyl-ACP in the cytosol. Octanoyl-[acyl-carrier protein]:malonyl-CoA C-acyltransferase(decarboxylating, oxoacyl- and enoyl-reducing and thioester-hydrolysing) (EC 2.3.1.85, 2.3.1.86), encoded by QNRV01000002_1_2 or QNRV01000006_1_3 or QNRV01000006_1_4 or QNRV01000015_1_13 or QNRV01000019_1_58 or QNRV01000027_1_21 or QNRV01000027_1_22 or QNRV01000045_1_9.
- HMA <=> H2O + (2E)-Tetradecenoyl-[acp] in the cytosol. (3R)-3-Hydroxypalmitoyl-[acyl-carrier-protein] hydro-lyase (EC 2.3.1.85, 2.3.1.86), encoded by QNRV01000002_1_2 or QNRV01000006_1_3 or QNRV01000006_1_4 or QNRV01000015_1_13 or QNRV01000027_1_21 or QNRV01000027_1_22 or QNRV01000045_1_9.
- H+ + NADH + (2E)-Tetradecenoyl-[acp] => NAD + Myristoyl-ACP in the cytosol. Tetradecanoyl-[acyl-carrier protein]:malonyl-CoA C-acyltransferase(decarboxylating, oxoacyl- and enoyl-reducing) (EC 2.3.1.85, 2.3.1.86), encoded by QNRV01000002_1_2 or QNRV01000006_1_3 or QNRV01000006_1_4 or QNRV01000015_1_13 or QNRV01000019_1_58 or QNRV01000027_1_21 or QNRV01000027_1_22 or QNRV01000045_1_9.
- H2O + Myristoyl-ACP => H+ + ACP + Myristic acid in the cytosol. fatty-acyl-ACP hydrolase (EC 3.1.2.14), no gene assigned.
- H+ + NADPH + (2E)-Tetradecenoyl-[acp] => NADP + Myristoyl-ACP in the cytosol. Tetradecanoyl-[acyl-carrier protein]:malonyl-CoA C-acyltransferase(decarboxylating, oxoacyl- and enoyl-reducing and thioester-hydrolysing) (EC 2.3.1.85, 2.3.1.86), encoded by QNRV01000002_1_2 or QNRV01000006_1_3 or QNRV01000006_1_4 or QNRV01000015_1_13 or QNRV01000019_1_58 or QNRV01000027_1_21 or QNRV01000027_1_22 or QNRV01000045_1_9.
- H+ + NADPH + (2E)-Dodecenoyl-[acp] => NADP + Dodecanoyl-ACP in the cytosol. Dodecanoyl-[acyl-carrier protein]: malonyl-CoA C-acyltransferase(decarboxylating, oxoacyl- and enoyl-reducing and thioester-hydrolysing) (EC 2.3.1.85, 2.3.1.86), encoded by QNRV01000002_1_2 or QNRV01000006_1_3 or QNRV01000006_1_4 or QNRV01000015_1_13 or QNRV01000019_1_58 or QNRV01000027_1_21 or QNRV01000027_1_22 or QNRV01000045_1_9.
- H2O + Octadecanoyl-ACP => H+ + ACP + ocdca in the cytosol. fatty-acyl-ACP hydrolase (EC 3.1.2.14), no gene assigned.
- H2O + Stearoyl-[acyl-carrier protein] => H+ + ACP + ocdca in the cytosol. RXN-9548 (EC 3.1.2.14), no gene assigned.

Genes: QNRV01000002_1_2, QNRV01000006_1_3, QNRV01000006_1_4, QNRV01000015_1_13, QNRV01000019_1_58, QNRV01000027_1_21, QNRV01000027_1_22, QNRV01000045_1_9, QNRV01000001_1_66, QNRV01000004_1_19, QNRV01000001_1_65, QNRV01000004_1_17, QNRV01000004_1_21, QNRV01000004_1_20, QNRV01000001_1_11, QNRV01000001_1_24, QNRV01000008_1_27, QNRV01000022_1_39